Pathway: Valine, leucine and isoleucine biosynthesis - Halorhabdus sp. SVX81
KEGG pathway hasv00290
Organism: Halorhabdus sp. SVX81 (Prokaryotes > Archaea > Methanobacteriota > Halorhabdus)
Derived from the reference map by orthology, which does not show that the pathway is active here.
Class: Metabolism > Amino acid metabolism

Valine/isoleucine biosynthesis, pyruvate => valine / 2-oxobutanoate => isoleucine (module M00019, complete in this genome):
(1) Pyruvate => (S)-2-Acetolactate. (S)-2-Acetolactate + CO2 <=> 2 Pyruvate (R00226, EC 2.2.1.6). Catalysed by acetolactate synthase I/II/III large subunit: ilvB (SVXHr_1955); acetolactate synthase I/III small subunit: ilvH (SVXHr_1954).
(2) (S)-2-Acetolactate <=> 3-Hydroxy-3-methyl-2-oxobutanoic acid (R05071, EC 1.1.1.86). Catalysed by ketol-acid reductoisomerase: ilvC (SVXHr_1953).
(3) 3-Hydroxy-3-methyl-2-oxobutanoic acid <=> (R)-2,3-Dihydroxy-3-methylbutanoate. (R)-2,3-Dihydroxy-3-methylbutanoate + NADP+ <=> 3-Hydroxy-3-methyl-2-oxobutanoic acid + NADPH + H+ (R04440, EC 1.1.1.86). Catalysed by ketol-acid reductoisomerase: ilvC.
- Alternative to steps 2-3: (S)-2-Acetolactate => (R)-2,3-Dihydroxy-3-methylbutanoate. (R)-2,3-Dihydroxy-3-methylbutanoate + NADP+ <=> (S)-2-Acetolactate + NADPH + H+ (R04439, EC 1.1.1.86). Catalysed by ketol-acid reductoisomerase: ilvC.
(4) (R)-2,3-Dihydroxy-3-methylbutanoate => 3-Methyl-2-oxobutanoic acid. (R)-2,3-Dihydroxy-3-methylbutanoate <=> 3-Methyl-2-oxobutanoic acid + H2O (R04441, EC 4.2.1.9). Catalysed by dihydroxy-acid dehydratase: ilvD (SVXHr_0852), ilvD2 (SVXHr_2208).
(5) 3-Methyl-2-oxobutanoic acid => L-Valine. L-Valine + 2-Oxoglutarate <=> 3-Methyl-2-oxobutanoic acid + L-Glutamate (R01214, EC 2.6.1.42). Catalysed by branched-chain amino acid aminotransferase: ilvE (SVXHr_1647), ilvE2 (SVXHr_2078), ilvE3 (SVXHr_2627).
(6) New starting compound: 2-Oxobutanoate => (S)-2-Aceto-2-hydroxybutanoate. Pyruvate + 2-Oxobutanoate <=> (S)-2-Aceto-2-hydroxybutanoate + CO2 (R08648, EC 2.2.1.6). Catalysed by acetolactate synthase I/II/III large subunit: ilvB; acetolactate synthase I/III small subunit: ilvH.
(7) (S)-2-Aceto-2-hydroxybutanoate <=> (R)-3-Hydroxy-3-methyl-2-oxopentanoate (R05069, EC 1.1.1.86). Catalysed by ketol-acid reductoisomerase: ilvC.
(8) (R)-3-Hydroxy-3-methyl-2-oxopentanoate <=> (R)-2,3-Dihydroxy-3-methylpentanoate. (R)-2,3-Dihydroxy-3-methylpentanoate + NADP+ <=> (R)-3-Hydroxy-3-methyl-2-oxopentanoate + NADPH + H+ (R05068, EC 1.1.1.86). Catalysed by ketol-acid reductoisomerase: ilvC.
(9) (R)-2,3-Dihydroxy-3-methylpentanoate => (S)-3-Methyl-2-oxopentanoic acid. (R)-2,3-Dihydroxy-3-methylpentanoate <=> (S)-3-Methyl-2-oxopentanoic acid + H2O (R05070, EC 4.2.1.9). Catalysed by dihydroxy-acid dehydratase: ilvD, ilvD2.
(10) (S)-3-Methyl-2-oxopentanoic acid => L-Isoleucine. L-Isoleucine + 2-Oxoglutarate <=> (S)-3-Methyl-2-oxopentanoic acid + L-Glutamate (R02199, EC 2.6.1.42). Catalysed by branched-chain amino acid aminotransferase: ilvE, ilvE2, ilvE3.

Isoleucine biosynthesis, pyruvate => 2-oxobutanoate (module M00535, complete in this genome):
(1) Pyruvate => (R)-2-Methylmalate. Acetyl-CoA + Pyruvate + H2O <=> (R)-2-Methylmalate + CoA (R07399, EC 2.3.3.21). Catalysed by (R)-citramalate synthase: leuA3 (SVXHr_2130).
(2) (R)-2-Methylmalate => 2-Methylmaleate. (R)-2-Methylmalate <=> 2-Methylmaleate + H2O (R03896, EC 4.2.1.35). Catalysed by 3-isopropylmalate/(R)-2-methylmalate dehydratase large subunit: leuC (SVXHr_1952); 3-isopropylmalate/(R)-2-methylmalate dehydratase small subunit: leuD (SVXHr_1951).
(3) 2-Methylmaleate => D-erythro-3-Methylmalate. 2-Methylmaleate + H2O <=> D-erythro-3-Methylmalate (R03898, EC 4.2.1.35). Catalysed by 3-isopropylmalate/(R)-2-methylmalate dehydratase large subunit: leuC; 3-isopropylmalate/(R)-2-methylmalate dehydratase small subunit: leuD.
(4) D-erythro-3-Methylmalate => 2-Oxobutanoate. 2-Oxobutanoate + CO2 + NADH + H+ <=> D-erythro-3-Methylmalate + NAD+ (R00994, EC 1.1.1.85). Catalysed by 3-isopropylmalate dehydrogenase: leuB (SVXHr_1945).

Leucine biosynthesis, 2-oxoisovalerate => 2-oxoisocaproate (module M00432, complete in this genome):
(1) 3-Methyl-2-oxobutanoic acid + Acetyl-CoA => alpha-Isopropylmalate. alpha-Isopropylmalate + CoA <=> Acetyl-CoA + 3-Methyl-2-oxobutanoic acid + H2O (R01213, EC 2.3.3.13). Catalysed by 2-isopropylmalate synthase: leuA2 (SVXHr_1956).
(2) alpha-Isopropylmalate <=> (2R,3S)-3-Isopropylmalate. alpha-Isopropylmalate <=> 2-Isopropylmaleate + H2O (R03968, EC 4.2.1.33). Catalysed by 3-isopropylmalate/(R)-2-methylmalate dehydratase large subunit: leuC; 3-isopropylmalate/(R)-2-methylmalate dehydratase small subunit: leuD. Then: (2R,3S)-3-Isopropylmalate <=> 2-Isopropylmaleate + H2O (R04001, EC 4.2.1.33). Catalysed by 3-isopropylmalate/(R)-2-methylmalate dehydratase large subunit: leuC; 3-isopropylmalate/(R)-2-methylmalate dehydratase small subunit: leuD.
(3) (2R,3S)-3-Isopropylmalate => 4-Methyl-2-oxopentanoate. (2R,3S)-3-Isopropylmalate + NAD+ <=> (2S)-2-Isopropyl-3-oxosuccinate + NADH + H+ (R04426, EC 1.1.1.85). Catalysed by 3-isopropylmalate dehydrogenase: leuB. Then: 4-Methyl-2-oxopentanoate + CO2 <=> (2S)-2-Isopropyl-3-oxosuccinate (R01652). Non-enzymatic.

Further reactions:
- L-Threonine => 2-Oxobutanoate. L-Threonine <=> 2-Oxobutanoate + Ammonia (R00996, EC 4.3.1.19). Catalysed by threonine dehydratase: ilvA (SVXHr_0103).
- L-Leucine <=> 4-Methyl-2-oxopentanoate. L-Leucine + 2-Oxoglutarate <=> 4-Methyl-2-oxopentanoate + L-Glutamate (R01090, EC 2.6.1.42). Catalysed by branched-chain amino acid aminotransferase: ilvE, ilvE2, ilvE3.

Modules complete in this genome:
- Valine/isoleucine biosynthesis, pyruvate => valine / 2-oxobutanoate => isoleucine (M00019)
- Isoleucine biosynthesis, pyruvate => 2-oxobutanoate (M00535)
- Isoleucine biosynthesis, threonine => 2-oxobutanoate => isoleucine (M00570)
- Leucine biosynthesis, 2-oxoisovalerate => 2-oxoisocaproate (M00432)
